One subsystem of AGORA2 Shigella flexneri 2930 71, a genome-scale metabolic model of Shigella flexneri 2930 71, version 2.01: 17 reactions and 12 genes.

reaction | equation | compartment | EC | gene rule | PMID
Amylomaltase (maltotriose) | Maltose + maltotriose => D-glucose + Maltotetraose | cytosol | 2.4.1.25 | SF293071_RS01495 | -
Maltose phosphorylase | Maltose + phosphate <=> beta D-Glucose 1-phosphate + D-glucose | cytosol | 2.4.1.8 | SF293071_RS13540 and SF293071_RS13540 | -
alpha,alpha-Trehalose:orthophosphate beta-D-glucosyltransferase | phosphate + Trehalose <=> beta D-Glucose 1-phosphate + D-glucose | cytosol | 2.4.1.64 | SF293071_RS13540 and SF293071_RS13540 | -
Amylomaltase (maltotetraose) | Maltose + Maltotetraose => D-glucose + maltopentaose | cytosol | 2.4.1.25 | SF293071_RS01495 | -
Amylomaltase (maltopentaose) | Maltose + maltopentaose => D-glucose + Maltohexaose | cytosol | 2.4.1.25 | SF293071_RS01495 | -
Amylomaltase (maltohexaose) | Maltose + Maltohexaose => D-glucose + maltoheptaose | cytosol | 2.4.1.25 | SF293071_RS01495 | -
Maltodextrin phosphorylase (maltoheptaose) | maltoheptaose + phosphate <=> D-Glucose 1-phosphate + Maltohexaose | cytosol | 2.4.1.1 | SF293071_RS01500 | -
Maltodextrin phosphorylase (maltopentaose) | maltopentaose + phosphate <=> D-Glucose 1-phosphate + Maltotetraose | cytosol | 2.4.1.1 | SF293071_RS01500 | -
Maltodextrin phosphorylase (maltohexaose) | Maltohexaose + phosphate <=> D-Glucose 1-phosphate + maltopentaose | cytosol | 2.4.1.1 | SF293071_RS01500 | -
1,4-beta-D-Glucan glucohydrolase, reversible | cellobiose + H2O <=> 2 beta D-glucose | cytosol | 3.2.1.21 | SF293071_RS09640 | -
glycogen synthase (ADPGlc) | ADP alpha-D-glucoside(2-) => ADP + Glycogen + H+ | cytosol | 2.4.1.21 | SF293071_RS01565 | -
glycogen phosphorylase | Glycogen + phosphate => D-Glucose 1-phosphate | cytosol | - | SF293071_RS01500 or SF293071_RS01560 | -
Alpha-Glucosidase | H2O + Maltose => 2 D-glucose | cytosol | 3.2.1.20 | SF293071_RS18260 | -
trehalose-6-phosphate hydrolase | H2O + alpha,alpha-Trehalose 6-phosphate => D-Glucose 6-phosphate + D-glucose | cytosol | 3.2.1.93 | SF293071_RS00840 | -
trehalose-phosphatase | H2O + alpha,alpha-Trehalose 6-phosphate => phosphate + Trehalose | cytosol | 3.1.3.12 | SF293071_RS10990 | -
Alpha, Alpha-Trehalase | H2O + Trehalose => 2 D-glucose | cytosol | 3.2.1.28 | SF293071_RS14135 or SF293071_RS01995 | -
UDPglucose Pyrophosphohydrolase | H2O + UDPglucose => D-Glucose 1-phosphate + 2 H+ + UMP | cytosol | 3.6.1.45, 3.6.1.8, 3.6.1.9 | SF293071_RS17870 | -

Subsystem: Starch and sucrose metabolism